One subsystem of all_models_refined (auz107/DS_Lab), a genome-scale metabolic model of Aspergillus oryzae: 15 reactions and 14 genes.

reaction | equation | compartment | EC | gene rule | PMID
NAD nucleosidase | H2O_H2O + NAD(+)_C21H27N7O14P2 → 5-deoxy-D-ribofuranos-5-yl-ADP_C15H23N5O14P2 + nicotinamide_C6H6N2O | several | - | - | -
Nicotinamidase | H2O_H2O + nicotinamide_C6H6N2O → NH3_H3N + nicotinate_C6H5NO2 | several | - | AO090001000095 | -
NADH pyrophosphatase | H2O_H2O + NAD(+)_C21H27N7O14P2 → AMP_C10H14N5O7P + nicotinamide mononucleotide_C11H15N2O8P | several | - | AO090102000541 | -
NMN nucleosidase | H2O_H2O + nicotinamide mononucleotide_C11H15N2O8P → nicotinamide_C6H6N2O + D-ribose 5-phosphate_C5H11O8P | several | - | - | -
Spontaneous conversion | 2-amino-3-carboxymuconate semialdehyde_C7H7NO5 → H2O_H2O + quinolinate_C7H5NO4 | several | - | - | -
Nicotinamidase | H2O_H2O + nicotinamide_C6H6N2O → NH3_H3N + nicotinate_C6H5NO2 | several | - | AO090003001400 | -
Nicotinate phosphoribosyltransferase | H2O_H2O + nicotinate_C6H5NO2 + 5-phospho-alpha-D-ribose 1-diphosphate_C5H13O14P3 → nicotinate D-ribonucleotide_C11H14NO9P + diphosphate_H4O7P2 | several | - | AO090038000565 | -
Nicotinamide mononucleotide adenylyl transferase | ATP_C10H16N5O13P3 + nicotinate D-ribonucleotide_C11H14NO9P → deamido-NAD(+)_C21H26N6O15P2 + diphosphate_H4O7P2 | several | - | AO090001000561 | -
Glutamine dependent NAD synthetase | ATP_C10H16N5O13P3 + deamido-NAD(+)_C21H26N6O15P2 + L-glutamine_C5H10N2O3 + H2O_H2O → AMP_C10H14N5O7P + L-glutamate_C5H9NO4 + NAD(+)_C21H27N7O14P2 + diphosphate_H4O7P2 | several | - | AO090102000540 | -
NAD kinase | ATP_C10H16N5O13P3 + NAD(+)_C21H27N7O14P2 → ADP_C10H15N5O10P2 + NADP(+)_C21H28N7O17P3 | several | - | AO090120000404 | -
NAD kinase | ATP_C10H16N5O13P3 + NAD(+)_C21H27N7O14P2 → ADP_C10H15N5O10P2 + NADP(+)_C21H28N7O17P3 | several | - | AO090701000420 | -
Nicotinamidase | H2O_H2O + nicotinamide_C6H6N2O → NH3_H3N + nicotinate_C6H5NO2 | several | - | AO090005001244 | -
Nicotinate-nucleotide pyrophosphorylase | 5-phospho-alpha-D-ribose 1-diphosphate_C5H13O14P3 + quinolinate_C7H5NO4 → CO2_CO2 + nicotinate D-ribonucleotide_C11H14NO9P + diphosphate_H4O7P2 | several | - | AO090020000041 | -
Nicotinamide nucleotide transhydrogenase | NAD(+)_C21H27N7O14P2 + NADPH_C21H30N7O17P3 ⇌ NADH_C21H29N7O14P2 + NADP(+)_C21H28N7O17P3 | several | - | AO090102000470 and AO090102000471 and AO090102000473 | -
NADH kinase | ATP_C10H16N5O13P3 + NADH_C21H29N7O14P2 → ADP_C10H15N5O10P2 + NADPH_C21H30N7O17P3 | several | - | AO090009000675 | -

Genes: AO090102000470, AO090102000471, AO090102000473, AO090009000675, AO090102000541, AO090001000095, AO090003001400, AO090005001244, AO090001000561, AO090102000540, AO090020000041, AO090120000404, AO090701000420, AO090038000565

Subsystem: NAD and NADP Conversion